One subsystem of Lactobacillus sakei strain MFPB16A1401 (Tjmoutinho/Lactobacillus), a genome-scale metabolic model of Latilactobacillus sakei: 4 reactions and 3 genes.
The model file names no subsystems; reactions are grouped by the subsystem or pathway that their identifiers have in BiGG, VMH, KEGG or MetaCyc, so a group may be only a fragment of its pathway.

1. L-cysteinylglycine dipeptidase, EC 3.4.11.1, 3.4.11.2, 3.4.11.23
   H2O + Cys-Gly <=> Glycine + L-Cysteine  (cytosol)
   Genes: 1599__SBML_DOTFSBML_DOT__peg_._1588

2. L-Glutamate:L-cysteine gamma-ligase (ADP-forming), EC 6.3.2.2
   ATP + L-Glutamate + L-Cysteine => ADP + Phosphate + H+ + gamma-Glutamylcysteine  (cytosol)
   Genes: 1599__SBML_DOTFSBML_DOT__peg_._916

3. glutathione gamma-glutamylaminopeptidase, EC 2.3.2.2, 3.4.19.13
   L-Glutamate + Cys-Gly => H2O + GSH  (cytosol)

4. Thiosulfate:thiol sulfurtransferase, EC 2.8.1.3
   2 GSH + H2S2O3 <=> H+ + Sulfite + Oxidized glutathione + H2S  (cytosol)
   Genes: 1599__SBML_DOTFSBML_DOT__peg_._870

Genes: 1599__SBML_DOTFSBML_DOT__peg_._916, 1599__SBML_DOTFSBML_DOT__peg_._1588, 1599__SBML_DOTFSBML_DOT__peg_._870

Subsystem: Glutathione metabolism